One subsystem of phaeogem Ectocarpus sp2 MALE, a genome-scale metabolic model of Ectocarpus: 5 reactions and 14 genes.

reaction | equation | compartment | EC | gene rule | PMID
chlorophyllide-a:NADP+ 7,8-oxidoreductase | 3,8-divinyl protochlorophyllide a + NADPH + H+ + hν → NADP+ + chlorophyllide a2 | cytosol | - | (Ecto_sp2_M_contig12765_2013_1) or (Ecto_sp2_M_contig2100_5829_1) | -
Uroporphyrinogen-III carboxy-lyase | uroporphyrinogen-III + 4 H+ → coproporphyrinogen III + 4 CO2 | cytosol | - | (Ecto_sp2_M_contig10603_478_1) or (Ecto_sp2_M_contig4051_10006_1) or (Ecto_sp2_M_contig56_12244_1) | -
Coproporphyrinogen:oxygen oxidoreductase(decarboxylating) | coproporphyrinogen III + dioxygen + 2 H+ → protoporphyrinogen IX + 2 CO2 + 2 H2O | cytosol | - | Ecto_sp2_M_contig1482_3277_1 | -
Protoporphyrinogen-IX:oxygen oxidoreductase | protoporphyrinogen IX + 3 dioxygen → protoporphyrin IX + 3 hydrogen peroxide | cytosol | - | (predicted_H_elongata_contig48281_11973_1_vs_Ecto-sp2_M_contig2520) or (predicted_C_okamuranus_10775_vs_Ecto-sp2_M_contig2520) or (predicted_Ecto_sp9_F_contig7516_15604_1_vs_Ecto-sp2_M_contig2520) | -
Mg-protoporphyrin IX magnesium-lyase | ATP + protoporphyrin IX + Mg2+ + H2O → 3 H+ + Mg-protoporphyrin + phosphate + ADP | cytosol | - | (Ecto_sp2_M_contig3431_8932_1) or (Ecto_sp2_M_contig2403_6697_1) or (Ecto_sp2_M_contig3135_8405_1 and Ecto_sp2_M_contig2403_6697_1) or (Ecto_sp2_M_contig3135_8405_1) or (Ecto_sp2_M_contig834_15338_1) or (Ecto_sp2_M_contig5549_12169_1) | -

Genes: predicted_H_elongata_contig48281_11973_1_vs_Ecto-sp2_M_contig2520, predicted_C_okamuranus_10775_vs_Ecto-sp2_M_contig2520, predicted_Ecto_sp9_F_contig7516_15604_1_vs_Ecto-sp2_M_contig2520, Ecto_sp2_M_contig12765_2013_1, Ecto_sp2_M_contig2100_5829_1, Ecto_sp2_M_contig1482_3277_1, Ecto_sp2_M_contig3431_8932_1, Ecto_sp2_M_contig2403_6697_1, Ecto_sp2_M_contig3135_8405_1, Ecto_sp2_M_contig834_15338_1, Ecto_sp2_M_contig5549_12169_1, Ecto_sp2_M_contig10603_478_1, Ecto_sp2_M_contig4051_10006_1, Ecto_sp2_M_contig56_12244_1

Subsystem: 3,8-divinyl-chlorophyllide a biosynthesis I (aerobic, light-dependent)